Phosphatidylethanolamine Biosynthesis PE(14:0/20:4(8Z,11Z,14Z,17Z)) (SMP0087477, PW088496)

Organism: Rattus norvegicus
Category: Metabolic
Propagated by homology from PW015946

Summary
Phosphatidylethanolamines (PE) are a class of phospholipids that incorporate a phosphoric acid headgroup into a diacylglycerol backbone. They are the second most abundant phospholipid in eukaryotic cell membranes, and contrary to phosphatidylcholine, it is concentrated with phosphatidylserine in the cell membrane's inner leaflet. In the visualization, all enzymes that are dark green in colour are membrane-localized. The first pathway synthesizes phosphatidylethanolamine from ethanolamine via the Kennedy pathway. First, the cytosol-localized enzyme choline/ethanolamine kinase catalyzes the conversion of choline into phosphocholine. Second, choline-phosphate cytidylyltransferase, localized to the endoplasmic reticulum membrane, catalyzes the conversion of phosphocholine to CDP-choline. Last, choline/ethanolaminephosphotransferase catalyzes phosphatidylcholine biosynthesis from CDP-choline. It requires either magnesium or manganese ions as cofactors. Phosphatidylethanolamine is also synthesized from phosphatidylserine at the mitochondrial inner membrane by phosphatidylserine decarboxylase. Phosphatidylserine, itself, is synthesized using a base-exchange reaction with phosphatidylcholine. This reaction is catalyzed by phosphatidylserine synthase which is located in the endoplasmic reticulum membrane.

Steps
1. L-Serine + PC(14:0/20:4(8Z,11Z,14Z,17Z)) => PS(14:0/20:4(8Z,11Z,14Z,17Z)) + Choline; catalysed by Phosphatidylserine synthase 1 (Ptdss1); EC 2.7.8.-
2. Transport: PS(14:0/20:4(8Z,11Z,14Z,17Z)) [Endoplasmic Reticulum Membrane] => PS(14:0/20:4(8Z,11Z,14Z,17Z)) [Mitochondrial Inner Membrane]
3. PS(14:0/20:4(8Z,11Z,14Z,17Z)) => Carbon dioxide + PE(14:0/20:4(8Z,11Z,14Z,17Z)); catalysed by Phosphatidylserine decarboxylase proenzyme, mitochondrial (Pisd)
4. Transport: PE(14:0/20:4(8Z,11Z,14Z,17Z)) [Endoplasmic Reticulum Membrane] => PE(14:0/20:4(8Z,11Z,14Z,17Z)) [Mitochondrial Inner Membrane]
5. Ethanolamine + Adenosine triphosphate => Adenosine diphosphate + Hydrogen Ion + O-Phosphoethanolamine; catalysed by Choline/ethanolamine kinase (Chka); EC 2.7.1.82
6. Cytidine triphosphate + O-Phosphoethanolamine => CDP-Ethanolamine + Pyrophosphate; catalysed by Ethanolamine-phosphate cytidylyltransferase (Pcyt2); EC 2.7.7.14
7. CDP-Ethanolamine + DG(14:0/20:4(8Z,11Z,14Z,17Z)/0:0) => Cytidine monophosphate + PE(14:0/20:4(8Z,11Z,14Z,17Z)); catalysed by Cholinephosphotransferase 1 (Chpt1)

Linked pathways
Phosphatidylcholine Biosynthesis via PC(14:0/20:4(8Z,11Z,14Z,17Z))

Proteins
Phosphatidylserine decarboxylase proenzyme, mitochondrial (Pisd, D3ZAW2); Phosphatidylserine synthase 1 (Ptdss1, Q5PQL5); Ethanolamine-phosphate cytidylyltransferase (Pcyt2, O88637); Choline kinase alpha (Chka, Q01134); Cholinephosphotransferase 1 (Chpt1, Q66H21)

Metabolites
Adenosine diphosphate; Adenosine triphosphate; CDP-Ethanolamine; Carbon dioxide; Choline; Cytidine monophosphate; Cytidine triphosphate; DG(14:0/20:4(8Z,11Z,14Z,17Z)/0:0); Ethanolamine; Hydrogen Ion; L-Serine; O-Phosphoethanolamine; PC(14:0/20:4(8Z,11Z,14Z,17Z)); PE(14:0/20:4(8Z,11Z,14Z,17Z)); PS(14:0/20:4(8Z,11Z,14Z,17Z)); Pyrophosphate